# Nicotinate and nicotinamide metabolism - Granulibacter bethesdensis CGDNIH2
KEGG pathway gbh00760
Organism: Granulibacter bethesdensis CGDNIH2 (Prokaryotes > Bacteria > Alphaproteobacteria > Granulibacter)
Projected from a reference pathway through KEGG orthologs, so not all of it need apply to this organism.
Only part of this genome's gene assignments is listed here.
Class: Metabolism > Metabolism of cofactors and vitamins

[NAD biosynthesis, aspartate => quinolinate => NAD (module M00115, complete in this genome)]
1) L-Aspartate => Iminoaspartate. L-Aspartate + Oxygen <=> Iminoaspartate + Hydrogen peroxide (R00481, EC 1.4.3.16). Catalysed by L-aspartate oxidase: GbCGDNIH2_0641.
2) Iminoaspartate => Quinolinate. Quinolinate + 2 H2O + Orthophosphate <=> Iminoaspartate + Glycerone phosphate (R04292, EC 2.5.1.72). Catalysed by quinolinate synthase: GbCGDNIH2_0640.
3) Quinolinate => Nicotinate D-ribonucleotide. Nicotinate D-ribonucleotide + Diphosphate + CO2 <=> Quinolinate + 5-Phospho-alpha-D-ribose 1-diphosphate (R03348, EC 2.4.2.19). Catalysed by nicotinate-nucleotide pyrophosphorylase (carboxylating): GbCGDNIH2_0642.
4) Nicotinate D-ribonucleotide <=> Deamino-NAD+. ATP + Nicotinate D-ribonucleotide <=> Diphosphate + Deamino-NAD+ (R03005, EC 2.7.7.18). Catalysed by nicotinate-nucleotide adenylyltransferase: GbCGDNIH2_1709.
5) Deamino-NAD+ => NAD+. ATP + Deamino-NAD+ + L-Glutamine + H2O <=> AMP + Diphosphate + NAD+ + L-Glutamate (R00257, EC 6.3.5.1). Catalysed by NAD+ synthase (glutamine-hydrolysing): GbCGDNIH2_0287.

[Further reactions]
  Succinate semialdehyde => Succinate. Succinate semialdehyde + NAD+ + H2O <=> Succinate + NADH + H+ (R00713, EC 1.2.1.16). Catalysed by succinate-semialdehyde dehydrogenase / glutarate-semialdehyde dehydrogenase: GbCGDNIH2_1537.
  Succinate semialdehyde => Succinate. Succinate semialdehyde + NADP+ + H2O <=> Succinate + NADPH + H+ (R00714, EC 1.2.1.16, 1.2.1.79). Catalysed by succinate-semialdehyde dehydrogenase / glutarate-semialdehyde dehydrogenase: GbCGDNIH2_1537.
  Nicotinate D-ribonucleotide <=> Nicotinate. Nicotinate D-ribonucleotide + Diphosphate + ADP + Orthophosphate <=> Nicotinate + 5-Phospho-alpha-D-ribose 1-diphosphate + ATP + H2O + H+ (R01724, EC 6.3.4.21). Catalysed by nicotinate phosphoribosyltransferase: GbCGDNIH2_1419.
  Deamino-NAD+ => Nicotinate D-ribonucleotide. Deamino-NAD+ + H2O <=> AMP + Nicotinate D-ribonucleotide (R03004, EC 3.6.1.9). Catalysed by nucleoside triphosphate diphosphatase: GbCGDNIH2_1126.
  NAD+ => Nicotinamide D-ribonucleotide. NAD+ + H2O <=> AMP + Nicotinamide D-ribonucleotide (R00103, EC 3.6.1.9). Catalysed by nucleoside triphosphate diphosphatase: GbCGDNIH2_1126.
  Nicotinamide D-ribonucleotide <=> NAD+. ATP + Nicotinamide D-ribonucleotide <=> Diphosphate + NAD+ (R00137, EC 2.7.7.18). Catalysed by nicotinate-nucleotide adenylyltransferase: GbCGDNIH2_1709.
  NAD+ => NADP+. ATP + NAD+ <=> ADP + NADP+ (R00104, EC 2.7.1.23). Catalysed by NAD+ kinase: GbCGDNIH2_0329.
  NAD+ <=> NADP+. NADPH + NAD+ <=> NADP+ + NADH (R00112, EC 1.6.1.1). Catalysed by NAD(P) transhydrogenase: GbCGDNIH2_1246.
  Nicotinamide D-ribonucleotide => Nicotinate D-ribonucleotide. Nicotinamide D-ribonucleotide + H2O <=> Nicotinate D-ribonucleotide + Ammonia (R02322, EC 3.5.1.42). Catalysed by nicotinamide-nucleotide amidase: GbCGDNIH2_1192.

[Modules complete in this genome]
  NAD biosynthesis, aspartate => quinolinate => NAD (M00115)
